One subsystem of 1496.2746.PATRIC.KEGGprot.bhi (csbl/cdifficile_diet_interactions), a genome-scale metabolic model of an organism or community that the file does not name: 10 reactions and 15 genes.
The model file names no subsystems; reactions are grouped by the subsystem or pathway that their identifiers have in BiGG, VMH, KEGG or MetaCyc, so a group may be only a fragment of its pathway.
Gene identifiers with a prefix, such as arn:CGK93_10245, appear to be sequence matches in KEGG and can belong to other species.

- 3 H2O + GTP => 2,5-Diamino-6-(5'-phosphoribosylamino)-4-pyrimidineone + PPi + Formate + 3 H+ in the cytosol. GTP 7,8-8,9-dihydrolase (diphosphate-forming) (EC 3.5.4.25), encoded by arn:CGK93_10245 or cdf:CD630_16980.
- H2O + H+ + 2,5-Diamino-6-(5'-phosphoribosylamino)-4-pyrimidineone => 5-Amino-6--5-phosphoribosylaminouracil + NH3 in the cytosol. 2,5-Diamino-6-hydroxy-4-(5-phosphoribosylamino)-pyrimidine 2-aminohydrolase (EC 3.5.4.26), encoded by cdc:CD196_1623.
- NADP + 5-Amino-6--5-phosphoribitylaminouracil <=> NADPH + H+ + 5-Amino-6--5-phosphoribosylaminouracil in the cytosol. 5-Amino-6-(5-Phosphoribitylamino)Uracil:Nadp+ 1'-Oxidoreductase (EC 1.1.1.193), encoded by cdc:CD196_1623.
- D-Ribulose5-phosphate => 3-4-dihydroxy-2-butanone4-phosphate + Formate + H+ in the cytosol. 3,4-Dihydroxy-2-butanone 4-phosphate synthase (EC 4.1.99.12), encoded by cdf:CD630_16980.
- 4--1-D-Ribitylamino-5-aminouracil + 3-4-dihydroxy-2-butanone4-phosphate => 6-7-Dimethyl-8--1-D-ribityllumazine + 2 H2O + Phosphate + H+ in the cytosol. 5-amino-6-(D-ribitylamino)uracil butanedionetransferase (EC 2.5.1.78), encoded by cdc:CD196_1620.
- H+ + 2 6-7-Dimethyl-8--1-D-ribityllumazine => Riboflavin + 4--1-D-Ribitylamino-5-aminouracil in the cytosol. 6,7-Dimethyl-8-(1-D-ribityl)lumazine:6,7-dimethyl-8-(1-D-ribityl) (EC 2.5.1.9), encoded by cdf:CD630_16990.
- ATP + Riboflavin <=> ADP + FMN in the cytosol. ATP:riboflavin 5'-phosphotransferase (EC 2.7.1.26), encoded by sbr:SY1_23010 or fsa:C5Q98_01020 or cdc:CD196_1177.
- H2O + FMN => Riboflavin + Phosphate + H+ in the cytosol. Fmn Hydrolase (EC 3.1.3.-, 3.1.3.102, 3.1.3.2), encoded by erm:EYR00_04730 or ebm:SG0102_09960.
- ATP + FMN => PPi + FAD in the cytosol. ATP:FMN adenylyltransferase (EC 2.7.7.2), encoded by sbr:SY1_23010 or fsa:C5Q98_01020 or cdc:CD196_1177.
- 5-Amino-6--5-phosphoribitylaminouracil + H2O => Phosphate + 4--1-D-Ribitylamino-5-aminouracil in the cytosol. 5-amino-6-(5-phosphoribitylamino)uracil phosphatase (EC 3.1.3.-, 3.1.3.104), encoded by erm:EYR00_04730 or ebm:SG0102_09960 or vhl:BME96_15615 or bha:BH0497 or sje:AAV35_001515 or fpd:CTM68_09610 or bso:BSNT_06749.

Subsystem: Riboflavin metabolism